Biosynthesis of secondary metabolites - Romboutsia sp. CE17 (part 1 of 2)
KEGG pathway roc01110
Organism: Romboutsia sp. CE17 (Prokaryotes > Bacteria > Clostridia > Romboutsia)
The steps and any description are KEGG's general ones. This genome's genes are matched to them by orthology.
Class: Pathway map

Lysine biosynthesis, DAP aminotransferase pathway, aspartate => lysine (module M00527, complete in this genome):
(1) L-Aspartate <=> 4-Phospho-L-aspartate. ATP + L-Aspartate <=> ADP + 4-Phospho-L-aspartate (R00480, EC 2.7.2.4). Catalysed by aspartate kinase: HF520_06785, dapG (HF520_08850).
(2) 4-Phospho-L-aspartate <=> L-Aspartate 4-semialdehyde. L-Aspartate 4-semialdehyde + Orthophosphate + NADP+ <=> 4-Phospho-L-aspartate + NADPH + H+ (R02291, EC 1.2.1.11). Catalysed by aspartate-semialdehyde dehydrogenase: HF520_15060.
(3) L-Aspartate 4-semialdehyde <=> (2S,4S)-4-Hydroxy-2,3,4,5-tetrahydrodipicolinate. L-Aspartate 4-semialdehyde + Pyruvate <=> (2S,4S)-4-Hydroxy-2,3,4,5-tetrahydrodipicolinate + H2O (R10147, EC 4.3.3.7). Catalysed by 4-hydroxy-tetrahydrodipicolinate synthase: HF520_00100, HF520_15055.
(4) (2S,4S)-4-Hydroxy-2,3,4,5-tetrahydrodipicolinate <=> 2,3,4,5-Tetrahydrodipicolinate. 2,3,4,5-Tetrahydrodipicolinate + NAD+ + H2O <=> (2S,4S)-4-Hydroxy-2,3,4,5-tetrahydrodipicolinate + NADH + H+ (R04198, EC 1.17.1.8). Catalysed by 4-hydroxy-tetrahydrodipicolinate reductase: HF520_15050. Alternatively: 2,3,4,5-Tetrahydrodipicolinate + NADP+ + H2O <=> (2S,4S)-4-Hydroxy-2,3,4,5-tetrahydrodipicolinate + NADPH + H+ (R04199, EC 1.17.1.8). Catalysed by 4-hydroxy-tetrahydrodipicolinate reductase: HF520_15050.
(5) 2,3,4,5-Tetrahydrodipicolinate <=> LL-2,6-Diaminoheptanedioate. LL-2,6-Diaminoheptanedioate + 2-Oxoglutarate <=> 2,3,4,5-Tetrahydrodipicolinate + L-Glutamate + H2O (R07613, EC 2.6.1.83). Catalysed by LL-diaminopimelate aminotransferase: HF520_07195.
(6) LL-2,6-Diaminoheptanedioate <=> meso-2,6-Diaminoheptanedioate (R02735, EC 5.1.1.7). Catalysed by diaminopimelate epimerase: HF520_09805.
(7) meso-2,6-Diaminoheptanedioate <=> L-Lysine. meso-2,6-Diaminoheptanedioate <=> L-Lysine + CO2 (R00451, EC 4.1.1.20). Catalysed by diaminopimelate decarboxylase: lysA (HF520_06780).

Shikimate pathway, phosphoenolpyruvate + erythrose-4P => chorismate (module M00022, complete in this genome):
(1) Phosphoenolpyruvate + D-Erythrose 4-phosphate <=> 2-Dehydro-3-deoxy-D-arabino-heptonate 7-phosphate. Phosphoenolpyruvate + D-Erythrose 4-phosphate + H2O <=> 2-Dehydro-3-deoxy-D-arabino-heptonate 7-phosphate + Orthophosphate (R01826, EC 2.5.1.54). Catalysed by 3-deoxy-7-phosphoheptulonate synthase: aroF (HF520_02065), aroF (HF520_07880).
(2) 2-Dehydro-3-deoxy-D-arabino-heptonate 7-phosphate <=> 3-Dehydroquinate. 2-Dehydro-3-deoxy-D-arabino-heptonate 7-phosphate <=> 3-Dehydroquinate + Orthophosphate (R03083, EC 4.2.3.4). Catalysed by 3-dehydroquinate synthase: aroB (HF520_10210).
(3) 3-Dehydroquinate <=> 3-Dehydroshikimate. 3-Dehydroquinate <=> 3-Dehydroshikimate + H2O (R03084, EC 4.2.1.10). Catalysed by 3-dehydroquinate dehydratase II: aroQ (HF520_09390).
(4) 3-Dehydroshikimate <=> Shikimate. Shikimate + NADP+ <=> 3-Dehydroshikimate + NADPH + H+ (R02413, EC 1.1.1.25). Catalysed by shikimate dehydrogenase: aroE (HF520_09420).
(5) Shikimate <=> Shikimate 3-phosphate. ATP + Shikimate <=> ADP + Shikimate 3-phosphate (R02412, EC 2.7.1.71). Catalysed by shikimate kinase: HF520_09395.
(6) Shikimate 3-phosphate <=> 5-O-(1-Carboxyvinyl)-3-phosphoshikimate. Phosphoenolpyruvate + Shikimate 3-phosphate <=> Orthophosphate + 5-O-(1-Carboxyvinyl)-3-phosphoshikimate (R03460, EC 2.5.1.19). Catalysed by 3-phosphoshikimate 1-carboxyvinyltransferase: aroA (HF520_10205).
(7) 5-O-(1-Carboxyvinyl)-3-phosphoshikimate <=> Chorismate. 5-O-(1-Carboxyvinyl)-3-phosphoshikimate <=> Chorismate + Orthophosphate (R01714, EC 4.2.3.5). Catalysed by chorismate synthase: aroC (HF520_10215).

Threonine biosynthesis, aspartate => homoserine => threonine (module M00018, complete in this genome):
(1) L-Aspartate <=> 4-Phospho-L-aspartate. Reaction R00480 (HF520_06785, dapG), as in step 1 of module M00527.
(2) 4-Phospho-L-aspartate <=> L-Aspartate 4-semialdehyde. Reaction R02291 (HF520_15060), as in step 2 of module M00527.
(3) L-Aspartate 4-semialdehyde <=> L-Homoserine. L-Homoserine + NAD+ <=> L-Aspartate 4-semialdehyde + NADH + H+ (R01773, EC 1.1.1.3). Catalysed by homoserine dehydrogenase: HF520_05090. Alternatively: L-Homoserine + NADP+ <=> L-Aspartate 4-semialdehyde + NADPH + H+ (R01775, EC 1.1.1.3). Catalysed by homoserine dehydrogenase: HF520_05090.
(4) L-Homoserine <=> O-Phospho-L-homoserine. ATP + L-Homoserine <=> ADP + O-Phospho-L-homoserine (R01771, EC 2.7.1.39). Catalysed by homoserine kinase: HF520_06100.
(5) O-Phospho-L-homoserine <=> L-Threonine. O-Phospho-L-homoserine + H2O <=> L-Threonine + Orthophosphate (R01466, EC 4.2.3.1). Catalysed by threonine synthase: HF520_06095.

Leucine biosynthesis, 2-oxoisovalerate => 2-oxoisocaproate (module M00432, complete in this genome):
(1) 3-Methyl-2-oxobutanoic acid + Acetyl-CoA <=> alpha-Isopropylmalate. alpha-Isopropylmalate + CoA <=> Acetyl-CoA + 3-Methyl-2-oxobutanoic acid + H2O (R01213, EC 2.3.3.13). Catalysed by 2-isopropylmalate synthase: leuA (HF520_02250).
(2) alpha-Isopropylmalate <=> (2R,3S)-3-Isopropylmalate. alpha-Isopropylmalate <=> 2-Isopropylmaleate + H2O (R03968, EC 4.2.1.33). Catalysed by 3-isopropylmalate/(R)-2-methylmalate dehydratase large subunit: leuC (HF520_02255); 3-isopropylmalate/(R)-2-methylmalate dehydratase small subunit: leuD (HF520_02260). Then: (2R,3S)-3-Isopropylmalate <=> 2-Isopropylmaleate + H2O (R04001, EC 4.2.1.33). Catalysed by 3-isopropylmalate/(R)-2-methylmalate dehydratase large subunit: leuC; 3-isopropylmalate/(R)-2-methylmalate dehydratase small subunit: leuD.
(3) (2R,3S)-3-Isopropylmalate => 4-Methyl-2-oxopentanoate. (2R,3S)-3-Isopropylmalate + NAD+ <=> (2S)-2-Isopropyl-3-oxosuccinate + NADH + H+ (R04426, EC 1.1.1.85). Catalysed by 3-isopropylmalate dehydrogenase: leuB (HF520_00415), leuB (HF520_02265). Then: 4-Methyl-2-oxopentanoate + CO2 <=> (2S)-2-Isopropyl-3-oxosuccinate (R01652). Non-enzymatic.

Cysteine biosynthesis, serine => cysteine (module M00021, complete in this genome):
(1) L-Serine <=> O-Acetyl-L-serine. L-Serine + Acetyl-CoA <=> O-Acetyl-L-serine + CoA (R00586, EC 2.3.1.30). Catalysed by serine O-acetyltransferase: cysE (HF520_06165).
(2) O-Acetyl-L-serine + Hydrogen sulfide <=> L-Cysteine. O-Acetyl-L-serine + Hydrogen sulfide <=> L-Cysteine + Acetate (R00897, EC 2.5.1.47). Catalysed by cysteine synthase: cysK (HF520_06170).

Valine/isoleucine biosynthesis, pyruvate => valine / 2-oxobutanoate => isoleucine (module M00019, partly present):
(1) Pyruvate <=> (S)-2-Acetolactate. (S)-2-Acetolactate + CO2 <=> 2 Pyruvate (R00226, EC 2.2.1.6). Catalysed by acetolactate synthase I/II/III large subunit: ilvB (HF520_05040).
(2) (S)-2-Acetolactate <=> 3-Hydroxy-3-methyl-2-oxobutanoic acid (R05071, EC 1.1.1.86). Catalysed by ketol-acid reductoisomerase: ilvC (HF520_05045).
(3) 3-Hydroxy-3-methyl-2-oxobutanoic acid <=> (R)-2,3-Dihydroxy-3-methylbutanoate. (R)-2,3-Dihydroxy-3-methylbutanoate + NADP+ <=> 3-Hydroxy-3-methyl-2-oxobutanoic acid + NADPH + H+ (R04440, EC 1.1.1.86). Catalysed by ketol-acid reductoisomerase: ilvC.
* Alternative to steps 2-3: (S)-2-Acetolactate => (R)-2,3-Dihydroxy-3-methylbutanoate. (R)-2,3-Dihydroxy-3-methylbutanoate + NADP+ <=> (S)-2-Acetolactate + NADPH + H+ (R04439, EC 1.1.1.86). Catalysed by ketol-acid reductoisomerase: ilvC.
(4) (R)-2,3-Dihydroxy-3-methylbutanoate <=> 3-Methyl-2-oxobutanoic acid. (R)-2,3-Dihydroxy-3-methylbutanoate <=> 3-Methyl-2-oxobutanoic acid + H2O (R04441, EC 4.2.1.9). Catalysed by dihydroxy-acid dehydratase: ilvD (HF520_05035).
(5) 3-Methyl-2-oxobutanoic acid <=> L-Valine. L-Valine + 2-Oxoglutarate <=> 3-Methyl-2-oxobutanoic acid + L-Glutamate (R01214, EC 2.6.1.42). Catalysed by branched-chain amino acid aminotransferase: HF520_05000.
(6) New starting compound: 2-Oxobutanoate <=> (S)-2-Aceto-2-hydroxybutanoate. Pyruvate + 2-Oxobutanoate <=> (S)-2-Aceto-2-hydroxybutanoate + CO2 (R08648, EC 2.2.1.6). Catalysed by acetolactate synthase I/II/III large subunit: ilvB.
(7) (S)-2-Aceto-2-hydroxybutanoate <=> (R)-3-Hydroxy-3-methyl-2-oxopentanoate (R05069, EC 1.1.1.86). Catalysed by ketol-acid reductoisomerase: ilvC.
(8) (R)-3-Hydroxy-3-methyl-2-oxopentanoate <=> (R)-2,3-Dihydroxy-3-methylpentanoate. (R)-2,3-Dihydroxy-3-methylpentanoate + NADP+ <=> (R)-3-Hydroxy-3-methyl-2-oxopentanoate + NADPH + H+ (R05068, EC 1.1.1.86). Catalysed by ketol-acid reductoisomerase: ilvC.
(9) (R)-2,3-Dihydroxy-3-methylpentanoate <=> (S)-3-Methyl-2-oxopentanoic acid. (R)-2,3-Dihydroxy-3-methylpentanoate <=> (S)-3-Methyl-2-oxopentanoic acid + H2O (R05070, EC 4.2.1.9). Catalysed by dihydroxy-acid dehydratase: ilvD.
(10) (S)-3-Methyl-2-oxopentanoic acid <=> L-Isoleucine. L-Isoleucine + 2-Oxoglutarate <=> (S)-3-Methyl-2-oxopentanoic acid + L-Glutamate (R02199, EC 2.6.1.42). Catalysed by branched-chain amino acid aminotransferase: HF520_05000.

Riboflavin biosynthesis, plants and bacteria, GTP => riboflavin/FMN/FAD (module M00125, partly present):
(1) GTP <=> 2,5-Diamino-6-(5-phospho-D-ribosylamino)pyrimidin-4(3H)-one. GTP + 4 H2O <=> Formate + 2,5-Diamino-6-(5-phospho-D-ribosylamino)pyrimidin-4(3H)-one + 2 Orthophosphate (R00425, EC 3.5.4.25). Catalysed by 3,4-dihydroxy 2-butanone 4-phosphate synthase / GTP cyclohydrolase II: HF520_00870.
(2) 2,5-Diamino-6-(5-phospho-D-ribosylamino)pyrimidin-4(3H)-one <=> 5-Amino-6-(5'-phosphoribosylamino)uracil. 2,5-Diamino-6-(5-phospho-D-ribosylamino)pyrimidin-4(3H)-one + H2O <=> 5-Amino-6-(5'-phosphoribosylamino)uracil + Ammonia (R03459, EC 3.5.4.26). Catalysed by diaminohydroxyphosphoribosylaminopyrimidine deaminase / 5-amino-6-(5-phosphoribosylamino)uracil reductase: ribD (HF520_00860).
(3) 5-Amino-6-(5'-phosphoribosylamino)uracil <=> 5-Amino-6-(5'-phospho-D-ribitylamino)uracil. 5-Amino-6-(5'-phospho-D-ribitylamino)uracil + NADP+ <=> 5-Amino-6-(5'-phosphoribosylamino)uracil + NADPH + H+ (R03458, EC 1.1.1.193). Catalysed by diaminohydroxyphosphoribosylaminopyrimidine deaminase / 5-amino-6-(5-phosphoribosylamino)uracil reductase: ribD.
(4) 5-Amino-6-(5'-phospho-D-ribitylamino)uracil <=> 5-Amino-6-(1-D-ribitylamino)uracil. Reaction R07280. No gene is listed for this step.
(5) New starting compound: D-Ribulose 5-phosphate <=> L-3,4-Dihydroxybutan-2-one 4-phosphate. D-Ribulose 5-phosphate <=> L-3,4-Dihydroxybutan-2-one 4-phosphate + Formate (R07281, EC 4.1.99.12). Catalysed by 3,4-dihydroxy 2-butanone 4-phosphate synthase / GTP cyclohydrolase II: HF520_00870.
(6) 5-Amino-6-(1-D-ribitylamino)uracil + L-3,4-Dihydroxybutan-2-one 4-phosphate <=> 6,7-Dimethyl-8-(D-ribityl)lumazine. 5-Amino-6-(1-D-ribitylamino)uracil + L-3,4-Dihydroxybutan-2-one 4-phosphate <=> 6,7-Dimethyl-8-(D-ribityl)lumazine + 2 H2O + Orthophosphate (R04457, EC 2.5.1.78). Catalysed by 6,7-dimethyl-8-ribityllumazine synthase: HF520_00875.
(7) 6,7-Dimethyl-8-(D-ribityl)lumazine <=> Riboflavin. 2 6,7-Dimethyl-8-(D-ribityl)lumazine <=> Riboflavin + 5-Amino-6-(1-D-ribitylamino)uracil (R00066, EC 2.5.1.9). Catalysed by riboflavin synthase: HF520_00865.
(8) Riboflavin <=> FMN. ATP + Riboflavin <=> ADP + FMN (R00549, EC 2.7.1.26). Catalysed by riboflavin kinase / FMN adenylyltransferase: HF520_08885.
(9) FMN <=> FAD. ATP + FMN <=> Diphosphate + FAD (R00161, EC 2.7.7.2). Catalysed by riboflavin kinase / FMN adenylyltransferase: HF520_08885.

C5 isoprenoid biosynthesis, non-mevalonate pathway (module M00096, partly present):
(1) D-Glyceraldehyde 3-phosphate + Pyruvate <=> 1-Deoxy-D-xylulose 5-phosphate. Pyruvate + D-Glyceraldehyde 3-phosphate <=> 1-Deoxy-D-xylulose 5-phosphate + CO2 (R05636, EC 2.2.1.7). Catalysed by 1-deoxy-D-xylulose-5-phosphate synthase: HF520_06500, HF520_09545.
(2) 1-Deoxy-D-xylulose 5-phosphate <=> 2-C-Methyl-D-erythritol 4-phosphate. 2-C-Methyl-D-erythritol 4-phosphate + NADP+ <=> 1-Deoxy-D-xylulose 5-phosphate + NADPH + H+ (R05688, EC 1.1.1.267). Catalysed by 1-deoxy-D-xylulose-5-phosphate reductoisomerase: HF520_04760.
(3) 2-C-Methyl-D-erythritol 4-phosphate <=> 4-(Cytidine 5'-diphospho)-2-C-methyl-D-erythritol. 2-C-Methyl-D-erythritol 4-phosphate + CTP <=> 4-(Cytidine 5'-diphospho)-2-C-methyl-D-erythritol + Diphosphate (R05633, EC 2.7.7.60). Catalysed by 2-C-methyl-D-erythritol 4-phosphate cytidylyltransferase: ispD (HF520_13620).
(4) 4-(Cytidine 5'-diphospho)-2-C-methyl-D-erythritol <=> 2-Phospho-4-(cytidine 5'-diphospho)-2-C-methyl-D-erythritol. 4-(Cytidine 5'-diphospho)-2-C-methyl-D-erythritol + ATP <=> 2-Phospho-4-(cytidine 5'-diphospho)-2-C-methyl-D-erythritol + ADP (R05634, EC 2.7.1.148). Catalysed by 4-diphosphocytidyl-2-C-methyl-D-erythritol kinase: HF520_12770.
(5) 2-Phospho-4-(cytidine 5'-diphospho)-2-C-methyl-D-erythritol <=> 2-C-Methyl-D-erythritol 2,4-cyclodiphosphate. 2-Phospho-4-(cytidine 5'-diphospho)-2-C-methyl-D-erythritol <=> 2-C-Methyl-D-erythritol 2,4-cyclodiphosphate + CMP (R05637, EC 4.6.1.12). Catalysed by 2-C-methyl-D-erythritol 2,4-cyclodiphosphate synthase: HF520_13625.
(6) 2-C-Methyl-D-erythritol 2,4-cyclodiphosphate <=> 1-Hydroxy-2-methyl-2-butenyl 4-diphosphate. 2-C-Methyl-D-erythritol 2,4-cyclodiphosphate + 2 Reduced ferredoxin <=> 1-Hydroxy-2-methyl-2-butenyl 4-diphosphate + H2O + 2 Oxidized ferredoxin (R08689, EC 1.17.7.1). Catalysed by (E)-4-hydroxy-3-methylbut-2-enyl-diphosphate synthase: ispG (HF520_04770). Alternatively: 1-Hydroxy-2-methyl-2-butenyl 4-diphosphate + H2O + Oxidized flavodoxin <=> 2-C-Methyl-D-erythritol 2,4-cyclodiphosphate + Reduced flavodoxin (R10859, EC 1.17.7.3). Catalysed by (E)-4-hydroxy-3-methylbut-2-enyl-diphosphate synthase: ispG.
(7) 1-Hydroxy-2-methyl-2-butenyl 4-diphosphate <=> Isopentenyl diphosphate. 1-Hydroxy-2-methyl-2-butenyl 4-diphosphate + 2 Reduced ferredoxin + 2 H+ <=> Isopentenyl diphosphate + 2 Oxidized ferredoxin + H2O (R05884, EC 1.17.7.4). Catalysed by 4-hydroxy-3-methylbut-2-en-1-yl diphosphate reductase: HF520_05675.
(8) Isopentenyl diphosphate <=> Dimethylallyl diphosphate. Reaction R01123. No gene is listed for this step.

Siroheme biosynthesis, glutamyl-tRNA => siroheme (module M00846, partly present):
(1) L-Glutamyl-tRNA(Glu) <=> (S)-4-Amino-5-oxopentanoate. L-Glutamyl-tRNA(Glu) + NADPH + H+ <=> (S)-4-Amino-5-oxopentanoate + tRNA(Glu) + NADP+ (R04109, EC 1.2.1.70). Catalysed by glutamyl-tRNA reductase: HF520_12055.
(2) (S)-4-Amino-5-oxopentanoate <=> 5-Aminolevulinate. 5-Aminolevulinate <=> (S)-4-Amino-5-oxopentanoate (R02272, EC 5.4.3.8). Catalysed by glutamate-1-semialdehyde 2,1-aminomutase: hemL (HF520_12050).
(3) 5-Aminolevulinate <=> Porphobilinogen. 2 5-Aminolevulinate <=> Porphobilinogen + 2 H2O (R00036, EC 4.2.1.24). Catalysed by porphobilinogen synthase: hemB (HF520_11940).
(4) Porphobilinogen <=> Hydroxymethylbilane. 4 Porphobilinogen + H2O <=> Hydroxymethylbilane + 4 Ammonia (R00084, EC 2.5.1.61). Catalysed by hydroxymethylbilane synthase: hemC (HF520_11950).
(5) Hydroxymethylbilane <=> Uroporphyrinogen III. Hydroxymethylbilane <=> Uroporphyrinogen III + H2O (R03165, EC 4.2.1.75). Catalysed by uroporphyrinogen III methyltransferase / synthase: cobA (HF520_11945).
(6) Uroporphyrinogen III <=> Precorrin 2. 2 S-Adenosyl-L-methionine + Uroporphyrinogen III <=> 2 S-Adenosyl-L-homocysteine + Precorrin 2 (R03194, EC 2.1.1.107). Catalysed by uroporphyrinogen III methyltransferase / synthase: cobA.
(7) Precorrin 2 <=> Sirohydrochlorin. Precorrin 2 + NAD+ <=> Sirohydrochlorin + NADH + H+ (R03947, EC 1.3.1.76). Catalysed by precorrin-2 dehydrogenase: HF520_11820.
(8) Sirohydrochlorin <=> Siroheme. Reaction R02864. No gene is listed for this step.

Phenylalanine biosynthesis, chorismate => phenylpyruvate => phenylalanine (module M00024, partly present):
(1) Chorismate <=> Prephenate (R01715, EC 5.4.99.5). Catalysed by chorismate mutase: aroH (HF520_05660); chorismate mutase / prephenate dehydratase: pheA (HF520_02060).
(2) Prephenate <=> Phenylpyruvate. Prephenate <=> Phenylpyruvate + H2O + CO2 (R01373, EC 4.2.1.51). Catalysed by chorismate mutase / prephenate dehydratase: pheA.
(3) Phenylpyruvate <=> L-Phenylalanine. L-Phenylalanine + 2-Oxoglutarate <=> Phenylpyruvate + L-Glutamate (R00694, EC 2.6.1.1). Catalysed by aspartate aminotransferase: HF520_08595, HF520_13955; aspartate aminotransferase: HF520_06835.

C10-C20 isoprenoid biosynthesis, bacteria (module M00364, partly present):
(1) Dimethylallyl diphosphate + Isopentenyl diphosphate <=> Geranyl diphosphate. Dimethylallyl diphosphate + Isopentenyl diphosphate <=> Diphosphate + Geranyl diphosphate (R01658, EC 2.5.1.1). Catalysed by geranylgeranyl diphosphate synthase, type II: HF520_09555.
(2) Geranyl diphosphate + Isopentenyl diphosphate <=> trans,trans-Farnesyl diphosphate. Geranyl diphosphate + Isopentenyl diphosphate <=> Diphosphate + trans,trans-Farnesyl diphosphate (R02003, EC 2.5.1.10). Catalysed by geranylgeranyl diphosphate synthase, type II: HF520_09555.
(3) trans,trans-Farnesyl diphosphate + Isopentenyl diphosphate <=> Geranylgeranyl diphosphate. trans,trans-Farnesyl diphosphate + Isopentenyl diphosphate <=> Diphosphate + Geranylgeranyl diphosphate (R02061, EC 2.5.1.29). Catalysed by geranylgeranyl diphosphate synthase, type II: HF520_09555.

Trehalose biosynthesis, D-glucose-1P => trehalose (module M00565, partly present):
(1) D-Glucose 1-phosphate <=> ADP-glucose. ATP + D-Glucose 1-phosphate <=> Diphosphate + ADP-glucose (R00948, EC 2.7.7.27). Catalysed by glucose-1-phosphate adenylyltransferase: HF520_02105, glgD (HF520_02110).
(2) ADP-glucose <=> Amylose. ADP-glucose + Amylose <=> ADP + Amylose (R02421, EC 2.4.1.21). Catalysed by starch synthase: glgA (HF520_02115).
(3) Amylose <=> Starch (R02110, EC 2.4.1.18). Catalysed by 1,4-alpha-glucan branching enzyme: glgB (HF520_02100).
(4) Starch <=> Maltodextrin. Reaction R11261. No gene is listed for this step.
(5) Maltodextrin <=> 1-alpha-D-[(1->4)-alpha-D-Glucosyl](n-1)-alpha-D-glucopyranoside. Reaction R01824. No gene is listed for this step.
(6) 1-alpha-D-[(1->4)-alpha-D-Glucosyl](n-1)-alpha-D-glucopyranoside <=> alpha,alpha-Trehalose. Reaction R11256. No gene is listed for this step.

Further reactions:
* 15-cis-Phytoene <=> all-trans-Phytofluene. 15-cis-Phytoene + Acceptor <=> all-trans-Phytofluene + Reduced acceptor (R09692, EC 1.3.99.28, 1.3.99.29, 1.3.99.31). Catalysed by phytoene desaturase: crtI (HF520_04900).
* all-trans-Phytofluene <=> all-trans-zeta-Carotene. all-trans-Phytofluene + Acceptor <=> all-trans-zeta-Carotene + Reduced acceptor (R04787, EC 1.3.99.28, 1.3.99.29, 1.3.99.31). Catalysed by phytoene desaturase: crtI.
* all-trans-zeta-Carotene <=> all-trans-Neurosporene. all-trans-zeta-Carotene + Reduced acceptor + Oxygen <=> all-trans-Neurosporene + 2 H2O + Acceptor (R04798, EC 1.3.99.26, 1.3.99.28, 1.3.99.31). Catalysed by phytoene desaturase: crtI.
* all-trans-Neurosporene <=> Lycopene. all-trans-Neurosporene + Reduced acceptor + Oxygen <=> Lycopene + Acceptor + 2 H2O (R04800, EC 1.3.99.26, 1.3.99.31). Catalysed by phytoene desaturase: crtI.
* L-Histidinol phosphate <=> L-Histidinol. L-Histidinol phosphate + H2O <=> L-Histidinol + Orthophosphate (R03013, EC 3.1.3.15). Catalysed by histidinol-phosphatase (PHP family): hisJ (HF520_11230).
* 2-Phosphoglycolate <=> Glycolate. 2-Phosphoglycolate + H2O <=> Glycolate + Orthophosphate (R01334, EC 3.1.3.18). Catalysed by phosphoglycolate phosphatase: HF520_01990, HF520_03835, HF520_12890.
* Glycine <=> Ammonia. Glycine + Tetrahydrofolate + NAD+ <=> 5,10-Methylenetetrahydrofolate + Ammonia + CO2 + NADH + H+ (R01221, EC 1.4.1.27). Catalysed by dihydrolipoyl dehydrogenase: lpdA (HF520_11285); glycine cleavage system H protein: gcvH (HF520_11255).
* D-Fructose 6-phosphate <=> D-Mannose 6-phosphate. D-Mannose 6-phosphate <=> D-Fructose 6-phosphate (R00772, EC 5.3.1.8). Catalysed by mannose-6-phosphate isomerase: HF520_10585.
* D-Mannose 1-phosphate <=> GDP-mannose. GTP + D-Mannose 1-phosphate <=> Diphosphate + GDP-mannose (R00885, EC 2.7.7.13). Catalysed by mannose-1-phosphate guanylyltransferase: HF520_10720.
* Anthraniloyl-CoA <=> 2-Methylquinolin-4-ol. Anthraniloyl-CoA + 2 Malonyl-CoA <=> 2-Methylquinolin-4-ol + 3 CO2 + 3 CoA (R12049, EC 2.3.1.-). Catalysed by acyl carrier protein: acpP (HF520_02600), HF520_05890.
* L-Methionine <=> S-Adenosyl-L-methionine. Orthophosphate + Diphosphate + S-Adenosyl-L-methionine <=> ATP + L-Methionine + H2O (R00177, EC 2.5.1.6). Catalysed by S-adenosylmethionine synthetase: HF520_03725, HF520_12455.
* Ammonia <=> L-Glutamine. ATP + L-Glutamate + Ammonia <=> ADP + Orthophosphate + L-Glutamine (R00253, EC 6.3.1.2). Catalysed by glutamine synthetase: HF520_08570.
* L-Glutamine <=> Carbamoyl phosphate. 2 ATP + L-Glutamine + HCO3- + H2O <=> 2 ADP + Orthophosphate + L-Glutamate + Carbamoyl phosphate (R00575, EC 6.3.5.5). Catalysed by carbamoyl-phosphate synthase large subunit: carB (HF520_12835); carbamoyl-phosphate synthase small subunit: carA (HF520_12840).
* D-Glucose 1-phosphate <=> dTDP-glucose. dTTP + D-Glucose 1-phosphate <=> Diphosphate + dTDP-glucose (R02328, EC 2.7.7.24). Catalysed by glucose-1-phosphate thymidylyltransferase: rfbA (HF520_06995).
* L-Arogenate <=> L-Phenylalanine. L-Arogenate <=> L-Phenylalanine + H2O + CO2 (R00691, EC 4.2.1.51). Catalysed by chorismate mutase / prephenate dehydratase: pheA.
* L-Glutamate + L-Cysteine => gamma-L-Glutamyl-L-cysteine. ATP + L-Glutamate + L-Cysteine <=> ADP + Orthophosphate + gamma-L-Glutamyl-L-cysteine (R00894, EC 6.3.2.2). Catalysed by glutamate---cysteine ligase: gshAB (HF520_08350).
* trans,trans-Farnesyl diphosphate <=> di-trans,poly-cis-Undecaprenyl diphosphate. trans,trans-Farnesyl diphosphate + 8 Isopentenyl diphosphate <=> di-trans,poly-cis-Undecaprenyl diphosphate + 8 Diphosphate (R06447, EC 2.5.1.31). Catalysed by undecaprenyl diphosphate synthase: HF520_04750, HF520_04890.
* Acyl-carrier protein + Malonyl-CoA <=> Malonyl-[acyl-carrier protein]. Malonyl-CoA + Acyl-carrier protein <=> CoA + Malonyl-[acyl-carrier protein] (R01626, EC 2.3.1.39). Catalysed by [acyl-carrier-protein] S-malonyltransferase: fabD (HF520_05880).
* Acetyl-CoA <=> Malonyl-CoA. ATP + Acetyl-CoA + HCO3- <=> ADP + Orthophosphate + Malonyl-CoA (R00742, EC 6.4.1.2). Catalysed by acetyl-CoA carboxylase, biotin carboxylase subunit: HF520_05595, HF520_05855; acetyl-CoA carboxylase carboxyl transferase subunit alpha: HF520_05845; acetyl-CoA carboxylase carboxyl transferase subunit beta: HF520_05850; acetyl-CoA carboxylase biotin carboxyl carrier protein: HF520_05590, accB (HF520_05865).
* Acetaldehyde <=> Acetate. Acetaldehyde + NAD+ + H2O <=> Acetate + NADH + H+ (R00710, EC 1.2.1.3). Catalysed by aldehyde dehydrogenase (NAD+): HF520_07975.
* cis-beta-D-Glucosyl-2-hydroxycinnamate <=> cis-2-Hydroxycinnamate. cis-beta-D-Glucosyl-2-hydroxycinnamate + H2O <=> cis-2-Hydroxycinnamate + D-Glucose (R04998, EC 3.2.1.21). Catalysed by beta-glucosidase: HF520_00675, HF520_04315.
* Malonyl-CoA <=> Dodecanoyl-[acyl-carrier protein]. Malonyl-CoA + Acetyl-CoA <=> Dodecanoyl-[acyl-carrier protein] (R11671). Catalysed by 3-oxoacyl-[acyl-carrier protein] reductase: HF520_04415, HF520_05630, fabG (HF520_05875); [acyl-carrier-protein] S-malonyltransferase: fabD.
* L-Aspartate <=> Oxaloacetate. L-Aspartate + 2-Oxoglutarate <=> Oxaloacetate + L-Glutamate (R00355, EC 2.6.1.1). Catalysed by aspartate aminotransferase: HF520_08595, HF520_13955; aspartate aminotransferase: HF520_06835.
* Phosphoenolpyruvate + Glycerone <=> Pyruvate + Glycerone phosphate (R01012, EC 2.7.1.121). Catalysed by phosphoenolpyruvate---glycerone phosphotransferase subunit DhaK: dhaK (HF520_06075), dhaK (HF520_08730).
